SRR9205943.asm1 (Gibbons-Lab/2021_microbiome_course_data): Redox Metabolism
Organism: an organism or community that the file does not name
7 reactions and 7 genes.
The model file names no subsystems; reactions are grouped by the subsystem or pathway that their identifiers have in BiGG, VMH, KEGG or MetaCyc, so a group may be only a fragment of its pathway.

1. Aldehyde dehydrogenase  formaldehyde  NAD (ALDD1), EC 1.2.1.46
   Formaldehyde + H2O + NAD+ → Formate + 2 H+ + NADH  (cytosol)
   Genes: k141_394_3 or k141_5_2
   Rhea 16425, 16426; KEGG R00604; MetaNetX MNXR95732

2. CYTBD2
   2 H+ [cytosol] + Menaquinol 8 [cytosol] + 0.5 O2 [cytosol] → H2O [cytosol] + 2 H+ [extracellular space] + Menaquinone 8 [cytosol]
   Genes: k141_365_10
   MetaNetX MNXR97032

3. MYCTR
   2 Mycothiol (reduced) + NADP+ ⇌ H+ + Mycothiol (oxidized - dimer) + NADPH  (cytosol)
   Genes: k141_743_1
   MetaNetX MNXR101792

4. MYCTR2
   Oxidized glutathione + 2 Mycothiol (reduced) → 2 Reduced glutathione + Mycothiol (oxidized - dimer)  (cytosol)
   Genes: k141_743_1
   MetaNetX MNXR101793

5. Nitronate Monooxygenase (NMO)
   Ethanolamine + Reduced FMN + O2 → Acetaldehyde + FMN C17H19N4O9P + Nitrite + 6 H+  (cytosol)
   Genes: k141_441_5 or k141_721_4

6. CMCBTFL
   Carboxymycobactin T (R=8 carbon, final carbon is carboxyl group) [cytosol] + Iron (Fe3+) [extracellular space] → Iron(III) chelated carboxymycobactin T (R=8 carbon, final carbon is carboxyl group) [cytosol]
   Genes: k141_608_18
   MetaNetX MNXR96798

7. CMCBTFU
   Iron(III) chelated carboxymycobactin T (R=8 carbon, final carbon is carboxyl group) → Carboxymycobactin T (R=8 carbon, final carbon is carboxyl group) + Iron (Fe3+) + H+  (cytosol)
   Genes: k141_608_18
   MetaNetX MNXR96799